Pathway: Microbial metabolism in diverse environments - Drosophila arizonae
KEGG pathway daz01120
Organism: Drosophila arizonae (Eukaryotes > Animals > Insects > Diptera)
Genes are placed on KEGG's reference pathway by orthology. The organism may not use every step.
Class: Pathway map

## Pentose phosphate pathway (Pentose phosphate cycle) (module M00004, complete in this genome)
1. beta-D-Glucose 6-phosphate <=> D-Glucono-1,5-lactone 6-phosphate. beta-D-Glucose 6-phosphate + NADP+ <=> D-Glucono-1,5-lactone 6-phosphate + NADPH + H+ (R02736, EC 1.1.1.363, 1.1.1.49). Catalysed by glucose-6-phosphate 1-dehydrogenase: 108614760, Zw (108618842). Alternatively: beta-D-Glucose 6-phosphate + NAD+ <=> D-Glucono-1,5-lactone 6-phosphate + NADH + H+ (R10907, EC 1.1.1.363). Catalysed by glucose-6-phosphate 1-dehydrogenase: 108614760, Zw.
2. D-Glucono-1,5-lactone 6-phosphate <=> 6-Phospho-D-gluconate. D-Glucono-1,5-lactone 6-phosphate + H2O <=> 6-Phospho-D-gluconate (R02035, EC 3.1.1.31). Catalysed by 6-phosphogluconolactonase: Pgls (108618395).
3. 6-Phospho-D-gluconate <=> D-Ribulose 5-phosphate. 6-Phospho-D-gluconate + NADP+ <=> D-Ribulose 5-phosphate + CO2 + NADPH + H+ (R01528, EC 1.1.1.44). Catalysed by 6-phosphogluconate dehydrogenase: Pgd (108618705). Alternatively: 6-Phospho-D-gluconate + NAD+ <=> D-Ribulose 5-phosphate + CO2 + NADH + H+ (R10221, EC 1.1.1.343). Catalysed by 6-phosphogluconate dehydrogenase: Pgd.
4. D-Ribulose 5-phosphate <=> D-Xylulose 5-phosphate (R01529, EC 5.1.3.1). Catalysed by ribulose-phosphate 3-epimerase: Rpe (108615963).
5. From the product of step 3: D-Ribulose 5-phosphate <=> D-Ribose 5-phosphate. D-Ribose 5-phosphate <=> D-Ribulose 5-phosphate (R01056, EC 5.3.1.6). Catalysed by ribose 5-phosphate isomerase A: Rpi (108616468).
6. D-Ribose 5-phosphate + D-Xylulose 5-phosphate <=> Sedoheptulose 7-phosphate + D-Glyceraldehyde 3-phosphate. Sedoheptulose 7-phosphate + D-Glyceraldehyde 3-phosphate <=> D-Ribose 5-phosphate + D-Xylulose 5-phosphate (R01641, EC 2.2.1.1). Catalysed by transketolase: 108621688.
7. Sedoheptulose 7-phosphate + D-Glyceraldehyde 3-phosphate <=> D-Erythrose 4-phosphate + D-Fructose 6-phosphate (R08575, EC 2.2.1.2). Catalysed by transaldolase: Taldo (108617511), 108621078.
8. D-Erythrose 4-phosphate + D-Xylulose 5-phosphate <=> D-Fructose 6-phosphate + D-Glyceraldehyde 3-phosphate. D-Fructose 6-phosphate + D-Glyceraldehyde 3-phosphate <=> D-Erythrose 4-phosphate + D-Xylulose 5-phosphate (R01067, EC 2.2.1.1). Catalysed by transketolase: 108621688.
9. D-Fructose 6-phosphate <=> alpha-D-Glucose 6-phosphate. alpha-D-Glucose 6-phosphate <=> D-Fructose 6-phosphate (R13199, EC 5.3.1.9). Catalysed by glucose-6-phosphate isomerase: Pgi (108615332).
10. alpha-D-Glucose 6-phosphate <=> beta-D-Glucose 6-phosphate (R02739, EC 5.1.3.15, 5.3.1.9). Catalysed by glucose-6-phosphate 1-epimerase: 108611102; glucose-6-phosphate isomerase: Pgi.

## Reductive pentose phosphate cycle (Calvin cycle) (module M00165, partly present)
1. CO2 + D-Ribulose 1,5-bisphosphate <=> 3-Phospho-D-glycerate. Reaction R00024. No gene is listed for this step.
2. 3-Phospho-D-glycerate <=> 3-Phospho-D-glyceroyl phosphate. ATP + 3-Phospho-D-glycerate <=> ADP + 3-Phospho-D-glyceroyl phosphate (R01512, EC 2.7.2.3). Catalysed by phosphoglycerate kinase: 108610606, Pgk (108610609).
3. 3-Phospho-D-glyceroyl phosphate <=> D-Glyceraldehyde 3-phosphate. D-Glyceraldehyde 3-phosphate + Orthophosphate + NAD+ <=> 3-Phospho-D-glyceroyl phosphate + NADH + H+ (R01061, EC 1.2.1.12). Catalysed by glyceraldehyde 3-phosphate dehydrogenase (phosphorylating): 108616620, 108617512.
4. D-Glyceraldehyde 3-phosphate <=> Glycerone phosphate (R01015, EC 5.3.1.1). Catalysed by triosephosphate isomerase (TIM): Tpi (108619535).
5. D-Glyceraldehyde 3-phosphate + Glycerone phosphate <=> D-Fructose 1,6-bisphosphate. D-Fructose 1,6-bisphosphate <=> Glycerone phosphate + D-Glyceraldehyde 3-phosphate (R01068, EC 4.1.2.13). Catalysed by fructose-bisphosphate aldolase, class I: Ald2 (108608963).
6. D-Fructose 1,6-bisphosphate <=> D-Fructose 6-phosphate. D-Fructose 1,6-bisphosphate + H2O <=> D-Fructose 6-phosphate + Orthophosphate (R00762, EC 3.1.3.11). Catalysed by fructose-1,6-bisphosphatase I: fbp (108611227).
7. D-Fructose 6-phosphate + D-Glyceraldehyde 3-phosphate <=> D-Erythrose 4-phosphate + D-Xylulose 5-phosphate. Reaction R01067 (108621688), as in step 8 of module M00004.
8. D-Erythrose 4-phosphate + Glycerone phosphate <=> Sedoheptulose 1,7-bisphosphate. Sedoheptulose 1,7-bisphosphate <=> Glycerone phosphate + D-Erythrose 4-phosphate (R01829, EC 4.1.2.13). Catalysed by fructose-bisphosphate aldolase, class I: Ald2.
9. From the product of step 7: D-Erythrose 4-phosphate + D-Fructose 6-phosphate <=> Sedoheptulose 7-phosphate + D-Glyceraldehyde 3-phosphate. Reaction R08575 (Taldo, 108621078), as in step 7 of module M00004.
10. From the product of step 8: Sedoheptulose 1,7-bisphosphate <=> Sedoheptulose 7-phosphate. Reaction R01845. No gene is listed for this step.
11. Sedoheptulose 7-phosphate + D-Glyceraldehyde 3-phosphate <=> D-Ribose 5-phosphate + D-Xylulose 5-phosphate. Reaction R01641 (108621688), as in step 6 of module M00004.
12. D-Ribose 5-phosphate <=> D-Ribulose 5-phosphate. Reaction R01056 (Rpi), as in step 5 of module M00004.
13. From the product of step 11: D-Xylulose 5-phosphate <=> D-Ribulose 5-phosphate. Reaction R01529 (Rpe), as in step 4 of module M00004.
14. D-Ribulose 5-phosphate <=> D-Ribulose 1,5-bisphosphate. Reaction R01523. No gene is listed for this step.

## Further reactions
* Acetyl-CoA <=> Malonyl-CoA. ATP + Acetyl-CoA + HCO3- <=> ADP + Orthophosphate + Malonyl-CoA (R00742, EC 6.4.1.2). Catalysed by acetyl-CoA carboxylase / biotin carboxylase 1: ACC (108616607).
* 3-Hydroxypropionyl-CoA <=> Propenoyl-CoA. 3-Hydroxypropionyl-CoA <=> Propenoyl-CoA + H2O (R03045, EC 4.2.1.17). Catalysed by enoyl-CoA hydratase: Echs1 (108616337); enoyl-CoA hydratase / long-chain 3-hydroxyacyl-CoA dehydrogenase: Mtpalpha (108610802).
* Succinate <=> Fumarate. Quinone + Succinate <=> Hydroquinone + Fumarate (R02164, EC 1.3.5.1). Catalysed by succinate dehydrogenase (ubiquinone) flavoprotein subunit: SdhA (108616144); succinate dehydrogenase (ubiquinone) iron-sulfur subunit: SdhB (108617140), SdhBL (108619426); succinate dehydrogenase (ubiquinone) cytochrome b560 subunit: SdhCL (108609218), SdhC (108621837); succinate dehydrogenase (ubiquinone) membrane anchor subunit: SdhD (108621084).
* Fumarate <=> (S)-Malate. (S)-Malate <=> Fumarate + H2O (R01082, EC 4.2.1.2). Catalysed by fumarate hydratase, class II: 108614122, 108614125, 108619696, Fum1 (108619698).
* Crotonoyl-CoA <=> (S)-3-Hydroxybutanoyl-CoA. (S)-3-Hydroxybutanoyl-CoA <=> Crotonoyl-CoA + H2O (R03026, EC 4.2.1.17). Catalysed by enoyl-CoA hydratase: Echs1; enoyl-CoA hydratase / long-chain 3-hydroxyacyl-CoA dehydrogenase: Mtpalpha.
* Acetoacetyl-CoA <=> Acetyl-CoA. 2 Acetyl-CoA <=> CoA + Acetoacetyl-CoA (R00238, EC 2.3.1.9). Catalysed by acetyl-CoA C-acetyltransferase: Acat2 (108613855), Acat1 (108618284).
* Pyruvate <=> Oxaloacetate. ATP + Pyruvate + HCO3- <=> ADP + Orthophosphate + Oxaloacetate (R00344, EC 6.4.1.1). Catalysed by pyruvate carboxylase: 108615175, 108615176.
* Oxaloacetate <=> (S)-Malate. (S)-Malate + NAD+ <=> Oxaloacetate + NADH + H+ (R00342, EC 1.1.1.37). Catalysed by malate dehydrogenase: Mdh1 (108609696); malate dehydrogenase: Mdh2 (108619009), 108619350.
* 2-Oxoglutarate <=> Isocitrate. Isocitrate + NADP+ <=> 2-Oxoglutarate + CO2 + NADPH + H+ (R00267, EC 1.1.1.42). Catalysed by isocitrate dehydrogenase: Idh (108613910).
* Isocitrate <=> cis-Aconitate. Isocitrate <=> cis-Aconitate + H2O (R01900, EC 4.2.1.3). Catalysed by aconitate hydratase: mAcon1 (108610717), Irp-1B (108621122), mAcon2 (108621832).
* cis-Aconitate <=> Citrate. Citrate <=> cis-Aconitate + H2O (R01325, EC 4.2.1.3). Catalysed by aconitate hydratase: mAcon1, Irp-1B, mAcon2.
* Citrate <=> Acetyl-CoA. ATP + Citrate + CoA <=> ADP + Orthophosphate + Acetyl-CoA + Oxaloacetate (R00352, EC 2.3.3.8). Catalysed by ATP citrate (pro-S)-lyase: ATPCL (108615968).
* Oxaloacetate + Acetyl-CoA <=> Citrate. Citrate + CoA <=> Acetyl-CoA + H2O + Oxaloacetate (R00351, EC 2.3.3.1). Catalysed by citrate synthase: kdn (108619500).
* Isocitrate <=> Oxalosuccinate. Isocitrate + NADP+ <=> Oxalosuccinate + NADPH + H+ (R01899, EC 1.1.1.42). Catalysed by isocitrate dehydrogenase: Idh.
* Oxalosuccinate <=> 2-Oxoglutarate. Oxalosuccinate <=> 2-Oxoglutarate + CO2 (R00268, EC 1.1.1.42). Catalysed by isocitrate dehydrogenase: Idh.
* 2-Oxoglutarate <=> L-Glutamate. L-Glutamate + NADP+ + H2O <=> 2-Oxoglutarate + Ammonia + NADPH + H+ (R00248, EC 1.4.1.3). Catalysed by glutamate dehydrogenase (NAD(P)+): Gdh (108621154), 108621284, 108621285.
* Glutaryl-CoA <=> Crotonoyl-CoA. Glutaryl-CoA + Electron-transferring flavoprotein <=> Crotonoyl-CoA + Reduced electron-transferring flavoprotein + CO2 (R02488, EC 1.3.8.6). Catalysed by glutaryl-CoA dehydrogenase: 108611400.
* Glycine <=> L-Serine. 5,10-Methylenetetrahydrofolate + Glycine + H2O <=> Tetrahydrofolate + L-Serine (R00945, EC 2.1.2.1). Catalysed by glycine hydroxymethyltransferase: Shmt (108619692).
* L-Serine <=> Hydroxypyruvate. L-Serine + Glyoxylate <=> Hydroxypyruvate + Glycine (R00588, EC 2.6.1.45). Catalysed by alanine-glyoxylate transaminase / serine-glyoxylate transaminase / serine-pyruvate transaminase: Agxt (108618747).
* Hydroxypyruvate <=> D-Glycerate. D-Glycerate + NAD+ <=> Hydroxypyruvate + NADH + H+ (R01388, EC 1.1.1.81). Catalysed by glyoxylate/hydroxypyruvate reductase: 108608978, 108609620, 108610112, 108610114.
* D-Glycerate <=> 2-Phospho-D-glycerate. D-Glycerate + ATP <=> 2-Phospho-D-glycerate + ADP (R08572, EC 2.7.1.165). Catalysed by glycerate 2-kinase: 108611546.
* 2-Phospho-D-glycerate <=> Phosphoenolpyruvate. 2-Phospho-D-glycerate <=> Phosphoenolpyruvate + H2O (R00658, EC 4.2.1.11). Catalysed by enolase 1/2/3: Eno (108610245).
* 5-Carboxy-2-pentenoyl-CoA <=> (3S)-3-Hydroxyadipyl-CoA. 5-Carboxy-2-pentenoyl-CoA + H2O <=> (3S)-3-Hydroxyadipyl-CoA (R06942, EC 4.2.1.17). Catalysed by enoyl-CoA hydratase: Echs1; enoyl-CoA hydratase / long-chain 3-hydroxyacyl-CoA dehydrogenase: Mtpalpha.
* Oxaloacetate <=> L-Aspartate. L-Aspartate + 2-Oxoglutarate <=> Oxaloacetate + L-Glutamate (R00355, EC 2.6.1.1). Catalysed by aspartate aminotransferase, cytoplasmic: 108614748, Got1 (108615189); aspartate aminotransferase, mitochondrial: Got2 (108610561).
* Pyruvate <=> L-Alanine. L-Alanine + 2-Oxoglutarate <=> Pyruvate + L-Glutamate (R00258, EC 2.6.1.2). Catalysed by alanine transaminase: 108618211.
* Acetate <=> Acetyl-CoA. ATP + Acetate + CoA <=> AMP + Diphosphate + Acetyl-CoA (R00235, EC 6.2.1.1). Catalysed by acetyl-CoA synthetase: AcCoAS (108613100).
* Formate + Tetrahydrofolate <=> 10-Formyltetrahydrofolate. Tetrahydrofolate + Formate + ATP <=> ADP + Orthophosphate + 10-Formyltetrahydrofolate (R00943, EC 6.3.4.3). Catalysed by methylenetetrahydrofolate dehydrogenase (NADP+) / methenyltetrahydrofolate cyclohydrolase / formyltetrahydrofolate synthetase: pug (108608669).
* 10-Formyltetrahydrofolate <=> 5,10-Methenyltetrahydrofolate. 5,10-Methenyltetrahydrofolate + H2O <=> 10-Formyltetrahydrofolate + H+ (R01655, EC 3.5.4.9). Catalysed by methylenetetrahydrofolate dehydrogenase (NADP+) / methenyltetrahydrofolate cyclohydrolase / formyltetrahydrofolate synthetase: pug.
* 5,10-Methenyltetrahydrofolate <=> 5,10-Methylenetetrahydrofolate. 5,10-Methylenetetrahydrofolate + NADP+ <=> 5,10-Methenyltetrahydrofolate + NADPH (R01220, EC 1.5.1.5). Catalysed by methylenetetrahydrofolate dehydrogenase (NADP+) / methenyltetrahydrofolate cyclohydrolase / formyltetrahydrofolate synthetase: pug.
* (2R)-3-Sulfolactate <=> 3-Sulfopyruvate. (2R)-3-Sulfolactate + NAD+ <=> 3-Sulfopyruvate + NADH + H+ (R07136, EC 1.1.1.37). Catalysed by malate dehydrogenase: Mdh1; malate dehydrogenase: Mdh2, 108619350.
* 3-Oxopropanoate <=> Acetyl-CoA. 3-Oxopropanoate + CoA + NAD+ <=> Acetyl-CoA + CO2 + NADH + H+ (R00705, EC 1.2.1.18, 1.2.1.27). Catalysed by malonate-semialdehyde dehydrogenase (acetylating) / methylmalonate-semialdehyde dehydrogenase: 108619592.
* 3-Oxopropanoate <=> Acetyl-CoA. 3-Oxopropanoate + CoA + NADP+ <=> Acetyl-CoA + CO2 + NADPH + H+ (R00706, EC 1.2.1.18). Catalysed by malonate-semialdehyde dehydrogenase (acetylating) / methylmalonate-semialdehyde dehydrogenase: 108619592.
* D-Fructose 6-phosphate <=> D-Fructose 1,6-bisphosphate. ATP + D-Fructose 6-phosphate <=> ADP + D-Fructose 1,6-bisphosphate (R00756, EC 2.7.1.11). Catalysed by 6-phosphofructokinase 1: Pfk (108615857).
* (S)-Malate <=> Pyruvate + CO2. (S)-Malate + NADP+ <=> Pyruvate + CO2 + NADPH + H+ (R00216, EC 1.1.1.40). Catalysed by malate dehydrogenase (oxaloacetate-decarboxylating)(NADP+): Men-b (108608751), 108614929, 108617127, Men (108618617).
* Sulfate <=> Adenylyl sulfate. ATP + Sulfate <=> Diphosphate + Adenylyl sulfate (R00529, EC 2.7.7.4). Catalysed by 3'-phosphoadenosine 5'-phosphosulfate synthase: Papss (108613021).
* Adenylyl sulfate <=> 3'-Phosphoadenylyl sulfate. ATP + Adenylyl sulfate <=> ADP + 3'-Phosphoadenylyl sulfate (R00509, EC 2.7.1.25). Catalysed by 3'-phosphoadenosine 5'-phosphosulfate synthase: Papss.
* Acetaldehyde <=> Acetate. Acetaldehyde + NAD+ + H2O <=> Acetate + NADH + H+ (R00710, EC 1.2.1.3). Catalysed by aldehyde dehydrogenase (NAD+): 108610521, Aldh (108611092), 108621109.
* Acetaldehyde <=> Acetate. Acetaldehyde + NADP+ + H2O <=> Acetate + NADPH + H+ (R00711, EC 1.2.1.5). Catalysed by aldehyde dehydrogenase (NAD(P)+): Aldh-III (108616863).
* Glycolate <=> Glyoxylate. Glycolate + NADP+ <=> Glyoxylate + NADPH + H+ (R00465, EC 1.1.1.79). Catalysed by glyoxylate/hydroxypyruvate reductase: 108608978, 108609620, 108610112, 108610114.
* Glycolate <=> Glyoxylate. Glycolate + Oxygen <=> Glyoxylate + Hydrogen peroxide (R00475, EC 1.1.3.15). Catalysed by (S)-2-hydroxy-acid oxidase: 108614875, 108615273, 108615918, 108616880.
* 3-Hydroxypropanoate <=> 3-Oxopropanoate. 3-Hydroxypropanoate + NAD+ <=> 3-Oxopropanoate + NADH + H+ (R01608, EC 1.1.1.59). Catalysed by 3-hydroxyisobutyrate/3-hydroxypropionate dehydrogenase: 108615719.
* Succinate <=> Succinyl-CoA. ITP + Succinate + CoA <=> IDP + Orthophosphate + Succinyl-CoA (R00727, EC 6.2.1.4). Catalysed by succinyl-CoA synthetase alpha subunit: Scsalpha1 (108614104), Scsalpha2 (108619374); succinyl-CoA synthetase beta subunit: ScsbetaA (108608747), ScsbetaG (108613510).
* Fumarate + Acetoacetate <=> 4-Fumarylacetoacetate. Acetoacetate + Fumarate <=> 4-Fumarylacetoacetate + H2O (R01364, EC 3.7.1.2). Catalysed by fumarylacetoacetase: Faa (108613403).
* Pyruvate <=> Phosphoenolpyruvate. ATP + Pyruvate <=> ADP + Phosphoenolpyruvate (R00200, EC 2.7.1.40). Catalysed by pyruvate kinase: 108613078, 108613084, 108613862, 108614013, 108620419.
* Pyruvate <=> Acetyl-CoA. Pyruvate + CoA + NAD+ <=> Acetyl-CoA + CO2 + NADH + H+ (R00209, EC 1.2.1.104). Catalysed by pyruvate dehydrogenase E1 component subunit alpha: 108611388, 108619572, Pdha (108619575); pyruvate dehydrogenase E1 component subunit beta: Pdhb (108621805); dihydrolipoyl dehydrogenase: 108614286; pyruvate dehydrogenase E2 component (dihydrolipoyllysine-residue acetyltransferase): muc (108610361).
* Succinate semialdehyde <=> Succinate. Succinate semialdehyde + NAD+ + H2O <=> Succinate + NADH + H+ (R00713, EC 1.2.1.24). Catalysed by succinate-semialdehyde dehydrogenase: Ssadh (108621900).
* Oxaloacetate <=> Phosphoenolpyruvate. GTP + Oxaloacetate <=> GDP + Phosphoenolpyruvate + CO2 (R00431, EC 4.1.1.32). Catalysed by phosphoenolpyruvate carboxykinase (GTP): Pepck1 (108616797), 108616798.
* Oxaloacetate <=> Phosphoenolpyruvate. ITP + Oxaloacetate <=> IDP + Phosphoenolpyruvate + CO2 (R00726, EC 4.1.1.32). Catalysed by phosphoenolpyruvate carboxykinase (GTP): Pepck1, 108616798.
* L-Glutamate <=> L-Glutamine. 2 L-Glutamate + NAD+ <=> L-Glutamine + 2-Oxoglutarate + NADH + H+ (R00093, EC 1.4.1.14). Catalysed by glutamate synthase (NADH): 108613420.
* L-Glutamate <=> 2-Oxoglutarate. L-Glutamate + NAD+ + H2O <=> 2-Oxoglutarate + Ammonia + NADH + H+ (R00243, EC 1.4.1.3). Catalysed by glutamate dehydrogenase (NAD(P)+): Gdh, 108621284, 108621285.
* 2-Oxoglutarate <=> Succinyl-CoA. 2-Oxoglutarate + CoA + NAD+ <=> Succinyl-CoA + CO2 + NADH + H+ (R08549, EC 1.2.1.105). Catalysed by 2-oxoglutarate dehydrogenase E1 component: 108614063, Ogdh (108614133); dihydrolipoyl dehydrogenase: 108614286; 2-oxoglutarate dehydrogenase E2 component (dihydrolipoamide succinyltransferase): 108616331, 108616342.
* L-Glutamate <=> 4-Aminobutanoate. L-Glutamate <=> 4-Aminobutanoate + CO2 (R00261, EC 4.1.1.15). Catalysed by glutamate decarboxylase: Gad1 (108613399).
* 4-Aminobutanoate <=> Succinate semialdehyde. 4-Aminobutanoate + 2-Oxoglutarate <=> Succinate semialdehyde + L-Glutamate (R01648, EC 2.6.1.19). Catalysed by 4-aminobutyrate aminotransferase / (S)-3-amino-2-methylpropionate transaminase: Gabat (108620452).
* L-Glutamate <=> L-Glutamyl-tRNA(Glu). tRNA(Glu) + L-Glutamate + ATP <=> L-Glutamyl-tRNA(Glu) + Diphosphate + AMP (R05578, EC 6.1.1.17). Catalysed by glutamyl-tRNA synthetase: GluRS-m (108613588); bifunctional glutamyl/prolyl-tRNA synthetase: GluProRS (108612754).
* 5-Aminolevulinate <=> Porphobilinogen. 2 5-Aminolevulinate <=> Porphobilinogen + 2 H2O (R00036, EC 4.2.1.24). Catalysed by porphobilinogen synthase: Pbgs (108614567).
* Porphobilinogen <=> Hydroxymethylbilane. 4 Porphobilinogen + H2O <=> Hydroxymethylbilane + 4 Ammonia (R00084, EC 2.5.1.61). Catalysed by hydroxymethylbilane synthase: Hmbs (108613916).
* Hydroxymethylbilane <=> Uroporphyrinogen III. Hydroxymethylbilane <=> Uroporphyrinogen III + H2O (R03165, EC 4.2.1.75). Catalysed by uroporphyrinogen-III synthase: Uros1 (108619050).
* Isocitrate <=> 2-Oxoglutarate. Isocitrate + NAD+ <=> 2-Oxoglutarate + CO2 + NADH + H+ (R00709, EC 1.1.1.41). Catalysed by isocitrate dehydrogenase (NAD+): Idh3g (108608763), 108613269, 108614019, 108615070, 108616768, Idh3a (108619011), Idh3b (108620229).
* 3-Phospho-D-glycerate <=> 3-Phosphonooxypyruvate. 3-Phospho-D-glycerate + NAD+ <=> 3-Phosphonooxypyruvate + NADH + H+ (R01513, EC 1.1.1.95). Catalysed by D-3-phosphoglycerate dehydrogenase / 2-oxoglutarate reductase: 108611657.
* D-Ribose 5-phosphate <=> 5-Phospho-alpha-D-ribose 1-diphosphate. ATP + D-Ribose 5-phosphate <=> AMP + 5-Phospho-alpha-D-ribose 1-diphosphate (R01049, EC 2.7.6.1). Catalysed by ribose-phosphate pyrophosphokinase: Prps (108613151).
* L-Serine <=> 5,10-Methylenetetrahydromethanopterin. L-Serine + 5,6,7,8-Tetrahydromethanopterin <=> 5,10-Methylenetetrahydromethanopterin + Glycine + H2O (R09099, EC 2.1.2.1). Catalysed by glycine hydroxymethyltransferase: Shmt.
* 2-Phospho-D-glycerate <=> 3-Phospho-D-glycerate (R01518, EC 5.4.2.11). Catalysed by 2,3-bisphosphoglycerate-dependent phosphoglycerate mutase: Pglym87 (108608623), Pglym78 (108608809), 108613152.
* alpha-D-Glucose 6-phosphate <=> beta-D-Fructose 6-phosphate (R02740, EC 5.3.1.9). Catalysed by glucose-6-phosphate isomerase: Pgi.
* Homogentisate <=> 4-Maleylacetoacetate. Homogentisate + Oxygen <=> 4-Maleylacetoacetate (R02519, EC 1.13.11.5). Catalysed by homogentisate 1,2-dioxygenase: hgo (108611660).
* 4-Maleylacetoacetate <=> 4-Fumarylacetoacetate (R03181, EC 5.2.1.2). Catalysed by maleylacetoacetate isomerase: 108614261, 108614268.
* 3-Fumarylpyruvate <=> Fumarate + Pyruvate. 3-Fumarylpyruvate + H2O <=> Fumarate + Pyruvate (R01085, EC 3.7.1.5). Catalysed by acylpyruvate hydrolase: 108621772.
* S-(Hydroxymethyl)glutathione <=> S-Formylglutathione. S-(Hydroxymethyl)glutathione + NAD+ <=> S-Formylglutathione + NADH + H+ (R06983, EC 1.1.1.284). Catalysed by S-(hydroxymethyl)glutathione dehydrogenase / alcohol dehydrogenase: Fdh (108610887).
* S-Formylglutathione <=> Formate. S-Formylglutathione + H2O <=> Formate + Glutathione (R00527, EC 3.1.2.12). Catalysed by S-formylglutathione hydrolase: 108608927.
* Xanthine <=> Urate. Xanthine + NAD+ + H2O <=> Urate + NADH + H+ (R02103, EC 1.17.1.4). Catalysed by xanthine dehydrogenase/oxidase: ry (108616762), AOX2 (108620959).
* 5-Hydroxyisourate <=> 5-Hydroxy-2-oxo-4-ureido-2,5-dihydro-1H-imidazole-5-carboxylate. 5-Hydroxyisourate + H2O <=> 5-Hydroxy-2-oxo-4-ureido-2,5-dihydro-1H-imidazole-5-carboxylate (R06601, EC 3.5.2.17). Catalysed by 5-hydroxyisourate hydrolase: 108615920.
* (S)-Allantoin <=> Allantoate. (S)-Allantoin + H2O <=> Allantoate (R02425, EC 3.5.2.5). Catalysed by allantoinase: 108620247.
* Ammonia <=> L-Glutamine. ATP + L-Glutamate + Ammonia <=> ADP + Orthophosphate + L-Glutamine (R00253, EC 6.3.1.2). Catalysed by glutamine synthetase: Gs1 (108611088), Gs2 (108619531).
* 3'-Phosphoadenylyl sulfate <=> Adenylyl sulfate. 3'-Phosphoadenylyl sulfate + H2O <=> Adenylyl sulfate + Orthophosphate (R00508, EC 3.1.3.7). Catalysed by 3'(2'), 5'-bisphosphate nucleotidase: 108621388; Golgi-resident PAP phosphatase: 108619261.
* Sulfite <=> Sulfate. Sulfite + Oxygen + H2O <=> Sulfate + Hydrogen peroxide (R00533, EC 1.8.3.1). Catalysed by sulfite oxidase: shop (108619485).
* Hydrogen sulfide <=> S-Sulfanylglutathione. Hydrogen sulfide + Glutathione + Quinone <=> S-Sulfanylglutathione + Hydroquinone (R11929, EC 1.8.5.8). Catalysed by eukaryotic sulfide quinone oxidoreductase: Sqor (108612500).
* S-Sulfanylglutathione <=> Sulfite. S-Sulfanylglutathione + Oxygen + H2O <=> Glutathione + Sulfite (R08678, EC 1.13.11.18). Catalysed by sulfur dioxygenase: 108617245.
* Methanethiol <=> Hydrogen sulfide. Methanethiol + Oxygen + H2O <=> Hydrogen sulfide + Formaldehyde + Hydrogen peroxide (R01851, EC 1.8.3.4). Catalysed by methanethiol oxidase: 108611207.
* D-Glucose 1-phosphate <=> UDP-glucose. UTP + D-Glucose 1-phosphate <=> Diphosphate + UDP-glucose (R00289, EC 2.7.7.9). Catalysed by UTP--glucose-1-phosphate uridylyltransferase: UGP (108612917).
* UDP-glucose <=> UDP-glucuronate. UDP-glucose + H2O + 2 NAD+ <=> UDP-glucuronate + 2 NADH + 2 H+ (R00286, EC 1.1.1.22). Catalysed by UDPglucose 6-dehydrogenase: sgl (108613553).
* O-Phospho-L-serine <=> L-Serine. O-Phospho-L-serine + H2O <=> L-Serine + Orthophosphate (R00582, EC 3.1.3.3). Catalysed by phosphoserine phosphatase: aay (108613157).
* Ethanol <=> Acetaldehyde. Ethanol + NADP+ <=> Acetaldehyde + NADPH + H+ (R00746, EC 1.1.1.2). Catalysed by alcohol dehydrogenase (NADP+): 108621143.
* Ethanol <=> Acetaldehyde. Ethanol + NAD+ <=> Acetaldehyde + NADH + H+ (R00754, EC 1.1.1.1). Catalysed by alcohol dehydrogenase: 108611142, 108611143; S-(hydroxymethyl)glutathione dehydrogenase / alcohol dehydrogenase: Fdh.
* D-Fructose <=> D-Fructose 1-phosphate. ATP + D-Fructose <=> ADP + D-Fructose 1-phosphate (R00866, EC 2.7.1.3). Catalysed by ketohexokinase: 108613124, 108613130, 108614724, 108614745.
* D-Fructose 1-phosphate <=> Glycerone phosphate. D-Fructose 1-phosphate <=> Glycerone phosphate + D-Glyceraldehyde (R02568, EC 4.1.2.13). Catalysed by fructose-bisphosphate aldolase, class I: Ald2.
* alpha-D-Glucose <=> beta-D-Glucose (R01602, EC 5.1.3.3). Catalysed by aldose 1-epimerase: 108613456, 108614127, 108614462, 108619258.
* beta-D-Glucose <=> beta-D-Glucose 6-phosphate. ATP + beta-D-Glucose <=> ADP + beta-D-Glucose 6-phosphate (R01600, EC 2.7.1.1). Catalysed by hexokinase: Hex-C (108615851), Hex-A (108618904), 108620838, 108621834, 108621835.
* beta-D-Glucose <=> beta-D-Glucose 6-phosphate. beta-D-Glucose + ADP <=> beta-D-Glucose 6-phosphate + AMP (R09086, EC 2.7.1.147). Catalysed by ADP-dependent glucokinase: 108613311.
* alpha-D-Glucose <=> alpha-D-Glucose 6-phosphate. ATP + alpha-D-Glucose <=> ADP + alpha-D-Glucose 6-phosphate (R01786, EC 2.7.1.1). Catalysed by hexokinase: Hex-C, Hex-A, 108620838, 108621834, 108621835.
* alpha-D-Glucose <=> alpha-D-Glucose 6-phosphate. alpha-D-Glucose + ADP <=> alpha-D-Glucose 6-phosphate + AMP (R09085, EC 2.7.1.147). Catalysed by ADP-dependent glucokinase: 108613311.
* D-Glucose 1-phosphate <=> alpha-D-Glucose 6-phosphate (R00959, EC 5.4.2.2). Catalysed by phosphoglucomutase: Pgm1 (108614121).
* Butanoyl-CoA <=> Crotonoyl-CoA. Butanoyl-CoA + FAD <=> FADH2 + Crotonoyl-CoA (R01175, EC 1.3.8.1). Catalysed by butyryl-CoA dehydrogenase: 108608621, Arc42 (108614461).
* Benzoyl phosphate <=> Benzoate. Benzoyl phosphate + H2O <=> Benzoate + Orthophosphate (R01421, EC 3.6.1.7). Catalysed by acylphosphatase: Acyp2 (108609052), 108611183, 108611830, 108613681, 108616734, 108620945.
* Pyridoxamine <=> Pyridoxal. Pyridoxamine + H2O + Oxygen <=> Pyridoxal + Ammonia + Hydrogen peroxide (R01710, EC 1.4.3.5). Catalysed by pyridoxamine 5'-phosphate oxidase: 108612903, sgll (108612910).
* Pyridoxine <=> Pyridoxal. Pyridoxine + Oxygen <=> Pyridoxal + Hydrogen peroxide (R01711, EC 1.4.3.5). Catalysed by pyridoxamine 5'-phosphate oxidase: 108612903, sgll.
* L-Threonine <=> Glycine. L-Threonine <=> Glycine + Acetaldehyde (R00751, EC 4.1.2.48). Catalysed by threonine aldolase: 108621099.
* (S)-Lactate <=> Pyruvate. (S)-Lactate + NAD+ <=> Pyruvate + NADH + H+ (R00703, EC 1.1.1.27). Catalysed by L-lactate dehydrogenase: Ldh (108613414), 108614998, 108620602.
* 6-Hydroxyhexanoic acid <=> Adipate semialdehyde. 6-Hydroxyhexanoic acid + NADP+ <=> Adipate semialdehyde + NADPH + H+ (R05231, EC 1.1.1.2). Catalysed by alcohol dehydrogenase (NADP+): 108621143.
* 3-Hydroxy-3-(4-methylpent-3-en-1-yl)glutaryl-CoA <=> 7-Methyl-3-oxo-6-octenoyl-CoA. 3-Hydroxy-3-(4-methylpent-3-en-1-yl)glutaryl-CoA <=> 7-Methyl-3-oxo-6-octenoyl-CoA + Acetate (R08090, EC 4.1.3.4). Catalysed by hydroxymethylglutaryl-CoA lyase: Hmgcl (108610819).
* O-Phospho-L-serine <=> 3-Phosphonooxypyruvate. O-Phospho-L-serine + 2-Oxoglutarate <=> 3-Phosphonooxypyruvate + L-Glutamate (R04173, EC 2.6.1.52). Catalysed by phosphoserine aminotransferase: 108616062.
* Chloroacetaldehyde <=> Chloroacetic acid. Chloroacetaldehyde + NAD+ + H2O <=> Chloroacetic acid + NADH + H+ (R05286, EC 1.2.1.3). Catalysed by aldehyde dehydrogenase (NAD+): 108610521, Aldh, 108621109.
* trans-3-Chloro-2-propene-1-ol <=> trans-3-Chloroallyl aldehyde. trans-3-Chloro-2-propene-1-ol + NAD+ <=> trans-3-Chloroallyl aldehyde + NADH + H+ (R05233, EC 1.1.1.1). Catalysed by alcohol dehydrogenase: 108611142, 108611143; S-(hydroxymethyl)glutathione dehydrogenase / alcohol dehydrogenase: Fdh.
* trans-3-Chloroallyl aldehyde <=> trans-3-Chloroacrylic acid. trans-3-Chloroallyl aldehyde + H2O <=> trans-3-Chloroacrylic acid + 2 H+ (R05237, EC 1.2.1.3). Catalysed by aldehyde dehydrogenase (NAD+): 108610521, Aldh, 108621109.
* cis-3-Chloro-2-propene-1-ol <=> cis-3-Chloroallyl aldehyde. cis-3-Chloro-2-propene-1-ol + NAD+ <=> cis-3-Chloroallyl aldehyde + NADH + H+ (R05234, EC 1.1.1.1). Catalysed by alcohol dehydrogenase: 108611142, 108611143; S-(hydroxymethyl)glutathione dehydrogenase / alcohol dehydrogenase: Fdh.
* cis-3-Chloroallyl aldehyde <=> cis-3-Chloroacrylic acid. cis-3-Chloroallyl aldehyde + H2O <=> cis-3-Chloroacrylic acid + 2 H+ (R05238, EC 1.2.1.3). Catalysed by aldehyde dehydrogenase (NAD+): 108610521, Aldh, 108621109.
* Phenylacetaldehyde <=> Phenylacetic acid. Phenylacetaldehyde + NAD+ + H2O <=> Phenylacetic acid + NADH + H+ (R02536, EC 1.2.1.5). Catalysed by aldehyde dehydrogenase (NAD(P)+): Aldh-III.
* Phenylacetaldehyde <=> Phenylacetic acid. Phenylacetaldehyde + NADP+ + H2O <=> Phenylacetic acid + NADPH + H+ (R02537, EC 1.2.1.5). Catalysed by aldehyde dehydrogenase (NAD(P)+): Aldh-III.
* 1-Hydroxymethylnaphthalene <=> 1-Naphthaldehyde. 1-Hydroxymethylnaphthalene + NAD+ <=> 1-Naphthaldehyde + NADH + H+ (R06917, EC 1.1.1.1). Catalysed by alcohol dehydrogenase: 108611142, 108611143; S-(hydroxymethyl)glutathione dehydrogenase / alcohol dehydrogenase: Fdh.
* (2-Naphthyl)methanol <=> 2-Naphthaldehyde. (2-Naphthyl)methanol + NAD+ <=> 2-Naphthaldehyde + NADH + H+ (R06927, EC 1.1.1.1). Catalysed by alcohol dehydrogenase: 108611142, 108611143; S-(hydroxymethyl)glutathione dehydrogenase / alcohol dehydrogenase: Fdh.

## Other genes on the map
* Amacr (108610712): alpha-methylacyl-CoA racemase [K01796; EC 5.1.99.4]

## Modules complete in this genome
* Pentose phosphate pathway (Pentose phosphate cycle) (M00004)
* Pentose phosphate pathway, oxidative phase, glucose-6P => ribulose-5P (M00006)
* Pentose phosphate pathway, non-oxidative phase, fructose-6P => ribose-5P (M00007)
